One subsystem of blankName (saracardoso/Metabolic_Models), a genome-scale metabolic model of Homo sapiens: 12 reactions and 9 genes.

- ATP + H+ + selenate -> adenylylselenate + PPi in the cytosol. MAR07128 (EC 2.7.7.4), encoded by PAPSS1 or PAPSS2. KEGG R04929; MetaNetX MNXR104310, MNXR109227.
- adenylylselenate + ATP -> 3-phosphoadenylylselenate + ADP + H+ in the cytosol. MAR07129 (EC 2.7.1.25), encoded by PAPSS1 or PAPSS2. KEGG R04928; MetaNetX MNXR109226, MNXR95491.
- 3-phosphoadenylylselenate + NADPH -> H+ + NADP+ + PAP + selenite in the cytosol. MAR07130, no gene assigned. KEGG R04940; MetaNetX MNXR109237.
- 4 H+ + 3 NADPH + selenite <-> 3 H2O + 3 NADP+ + selenide in the cytosol. MAR07131 (EC 1.8.1.9), encoded by TXNRD2 or TXNRD3 or TXNRD1. KEGG R03596; MetaNetX MNXR108282.
- alanine + H+ + pyridoxal-phosphate + selenide <-> pyridoxine-phosphate + selenocysteine in the cytosol. MAR07133 (EC 4.4.1.16), encoded by SCLY. KEGG R03599; MetaNetX MNXR104312, MNXR108284.
- H+ + SAH + se-methyl-L-selenocysteine <-> SAM + selenocysteine in the cytosol. MAR07140 (EC 2.1.1.9), no gene assigned. KEGG R04931; MetaNetX MNXR109228.
- H2O + selenomethionine <-> 2-oxobutyrate + H+ + methaneselenol + NH3 in the cytosol. MAR07137 (EC 4.4.1.1), encoded by CTH. KEGG R04770; MetaNetX MNXR109104.
- H2O + se-methyl-L-selenocysteine -> H+ + methaneselenol + NH3 + pyruvate in the cytosol. MAR07141 (EC 4.4.1.16), encoded by SCLY. KEGG R09366; MetaNetX MNXR112795.
- D-alanine + H2O + O2 -> H+ + H2O2 + NH3 + pyruvate in the peroxisome. MAR07647 (EC 1.4.3.3), encoded by DAO. KEGG R05861; MetaNetX MNXR97134. Closed in the default model.
- D-arginine + H2O + O2 -> 5-guanidino-2-oxopentanoate + H+ + H2O2 + NH3 in the peroxisome. MAR08689 (EC 1.4.3.3), encoded by DAO. KEGG R02923; MetaNetX MNXR97151.
- D-ornithine + H2O + O2 -> 5-amino-2-oxopentanoic acid + H+ + H2O2 + NH3 in the peroxisome. MAR08690 (EC 1.4.3.3), encoded by DAO. KEGG R02457; MetaNetX MNXR97763.
- H+ + hypotaurine + NADH + O2 -> H2O + NAD+ + taurine in the cytosol. MAR13083, encoded by FMO1. PMID 32156684. Closed in the default model.

Subsystem: Metabolism of other amino acids